# Arginine biosynthesis - Thalassospira sp. A40-3
KEGG pathway thai00220
Organism: Thalassospira sp. A40-3 (Prokaryotes > Bacteria > Alphaproteobacteria > Thalassospira)
Derived from the reference map by orthology, which does not show that the pathway is active here.
Only part of this genome's gene assignments is listed here.
Class: Metabolism > Amino acid metabolism

[Ornithine biosynthesis, glutamate => ornithine (module M00028, complete in this genome)]
Step 1: L-Glutamate => N-Acetyl-L-glutamate. Acetyl-CoA + L-Glutamate <=> CoA + N-Acetyl-L-glutamate (R00259, EC 2.3.1.1). Catalysed by glutamate N-acetyltransferase / amino-acid N-acetyltransferase: argJ (IT893_17055).
Step 2: N-Acetyl-L-glutamate => N-Acetyl-L-glutamate 5-phosphate. ATP + N-Acetyl-L-glutamate <=> ADP + N-Acetyl-L-glutamate 5-phosphate (R02649, EC 2.7.2.8). Catalysed by acetylglutamate kinase: argB (IT893_03005).
Step 3: N-Acetyl-L-glutamate 5-phosphate => N-Acetyl-L-glutamate 5-semialdehyde. N-Acetyl-L-glutamate 5-semialdehyde + Orthophosphate + NADP+ <=> N-Acetyl-L-glutamate 5-phosphate + NADPH + H+ (R03443, EC 1.2.1.38). Catalysed by N-acetyl-gamma-glutamyl-phosphate reductase: IT893_10400.
Step 4: N-Acetyl-L-glutamate 5-semialdehyde => N-Acetylornithine. N-Acetylornithine + 2-Oxoglutarate <=> N-Acetyl-L-glutamate 5-semialdehyde + L-Glutamate (R02283, EC 2.6.1.11). Catalysed by acetylornithine/N-succinyldiaminopimelate aminotransferase: IT893_00260.
Step 5: N-Acetylornithine => L-Ornithine. N-Acetylornithine + H2O <=> Acetate + L-Ornithine (R00669, EC 3.5.1.16). Catalysed by acetylornithine deacetylase: argE (IT893_00180), IT893_07430, argE (IT893_13125). Alternatively: N-Acetylornithine + L-Glutamate <=> L-Ornithine + N-Acetyl-L-glutamate (R02282, EC 2.3.1.35). Catalysed by glutamate N-acetyltransferase / amino-acid N-acetyltransferase: argJ.

[Arginine biosynthesis, ornithine => arginine (module M00844, complete in this genome)]
Step 1: Carbamoyl phosphate + L-Ornithine => L-Citrulline. Carbamoyl phosphate + L-Ornithine <=> Orthophosphate + L-Citrulline (R01398, EC 2.1.3.3). Catalysed by ornithine carbamoyltransferase: argF (IT893_00265).
Step 2: L-Citrulline + L-Aspartate => N-(L-Arginino)succinate. ATP + L-Citrulline + L-Aspartate <=> AMP + Diphosphate + N-(L-Arginino)succinate (R01954, EC 6.3.4.5). Catalysed by argininosuccinate synthase: IT893_00215.
Step 3: N-(L-Arginino)succinate => L-Arginine + Fumarate. N-(L-Arginino)succinate <=> Fumarate + L-Arginine (R01086, EC 4.3.2.1). Catalysed by argininosuccinate lyase: argH (IT893_16695).

[Ornithine-ammonia cycle (module M00978, partly present)]
Step 1: Ammonia => L-Glutamine. ATP + L-Glutamate + Ammonia <=> ADP + Orthophosphate + L-Glutamine (R00253, EC 6.3.1.2). Catalysed by glutamine synthetase: IT893_01255, glnA (IT893_06725), IT893_07545, IT893_11050.
Step 2: L-Glutamine => Carbamoyl phosphate. 2 ATP + L-Glutamine + HCO3- + H2O <=> 2 ADP + Orthophosphate + L-Glutamate + Carbamoyl phosphate (R00575, EC 6.3.5.5). Catalysed by carbamoyl-phosphate synthase large subunit: carB (IT893_15310); carbamoyl-phosphate synthase small subunit: carA (IT893_15305).
Step 3: Carbamoyl phosphate => L-Citrulline. Reaction R01398 (argF), as in step 1 of module M00844.
Step 4: L-Citrulline => N-(L-Arginino)succinate. Reaction R01954 (IT893_00215), as in step 2 of module M00844.
Step 5: N-(L-Arginino)succinate => L-Arginine. Reaction R01086 (argH), as in step 3 of module M00844.
Step 6: L-Arginine => CO2 + Ammonia. Reaction R13308.

[Further reactions]
* N-Acetyl-L-citrulline => L-Citrulline. N-Acetyl-L-citrulline + H2O <=> Acetate + L-Citrulline (R09107, EC 3.5.1.16). Catalysed by acetylornithine deacetylase: argE, IT893_07430.
* L-Glutamate <=> Ammonia. L-Glutamate + NAD+ + H2O <=> 2-Oxoglutarate + Ammonia + NADH + H+ (R00243, EC 1.4.1.2). Catalysed by glutamate dehydrogenase: IT893_18080.
* L-Glutamate <=> Ammonia. L-Glutamate + NADP+ + H2O <=> 2-Oxoglutarate + Ammonia + NADPH + H+ (R00248, EC 1.4.1.4). Catalysed by glutamate dehydrogenase (NADP+): gdhA (IT893_06245).
* L-Glutamine => Ammonia. L-Glutamine + H2O <=> L-Glutamate + Ammonia (R00256, EC 3.5.1.2, 6.3.5.5). Catalysed by carbamoyl-phosphate synthase large subunit: carB; carbamoyl-phosphate synthase small subunit: carA; phosphoribosylformylglycinamidine synthase subunit PurQ / glutaminase: purQ (IT893_13945).
* Urea => Ammonia + HCO3-. Urea + 2 H2O <=> HCO3- + 2 Ammonia (R13420, EC 3.5.1.5). Catalysed by urease subunit alpha: ureC (IT893_17505); urease subunit beta: IT893_17510; urease subunit gamma: IT893_17515.
* 2-Oxoglutarate => L-Glutamate. L-Aspartate + 2-Oxoglutarate <=> Oxaloacetate + L-Glutamate (R00355, EC 2.6.1.1). Catalysed by aspartate aminotransferase: IT893_15395.

[Modules complete in this genome]
* Ornithine biosynthesis, glutamate => ornithine (M00028)
* Arginine biosynthesis, ornithine => arginine (M00844)
